One subsystem of AGORA 1.03 Coprobacillus sp. D7, a genome-scale metabolic model of Coprobacillus sp. D7: 83 reactions and 6 genes.

reaction | equation | compartment | EC | gene rule | PMID
3-oxoacyl-[acyl-carrier-protein] synthase (n-C10:0) | H+ + Malonyl-[acyl-carrier protein] + Octanoyl-ACP (n-C8:0ACP) => 3-Oxodecanoyl-[acyl-carrier protein] + acyl carrier protein + CO2 | cytosol | 2.3.1.86 | 556270.3.peg.705 and 556270.3.peg.710 | -
3-oxoacyl-[acyl-carrier-protein] reductase (n-C10:0) | 3-Oxodecanoyl-[acyl-carrier protein] + H+ + NADPH <=> (R)-3-Hydroxydecanoyl-[acyl-carrier protein] + NADP+ | cytosol | 1.1.1.100, 2.3.1.-, 2.3.1.85 | 556270.3.peg.1029 or 556270.3.peg.3244 or 556270.3.peg.709 | -
3-hydroxyacyl-[acyl-carrier-protein] dehydratase (n-C10:0) | (R)-3-Hydroxydecanoyl-[acyl-carrier protein] => H2O + trans-Dec-2-enoyl-[acyl-carrier protein] | cytosol | 2.3.1.-, 2.3.1.85, 2.3.1.86 | 556270.3.peg.711 | -
acyl-[acyl-carrier-protein] synthetase  (n-C12:0) | acyl carrier protein + ATP + laurate => AMP + Dodecanoyl-ACP (n-C12:0ACP) + Diphosphate | cytosol | 6.2.1. | - | -
3-oxoacyl-[acyl-carrier-protein] synthase (n-C14:0) | Dodecanoyl-ACP (n-C12:0ACP) + H+ + Malonyl-[acyl-carrier protein] => 3-Oxotetradecanoyl-[acyl-carrier protein] + acyl carrier protein + CO2 | cytosol | 2.3.1.86 | 556270.3.peg.705 and 556270.3.peg.710 | -
3-oxoacyl-[acyl-carrier-protein] reductase (n-C14:0) | 3-Oxotetradecanoyl-[acyl-carrier protein] + H+ + NADPH <=> (R)-3-Hydroxytetradecanoyl-[acyl-carrier protein] + NADP+ | cytosol | 1.1.1.100, 2.3.1.-, 2.3.1.85 | 556270.3.peg.1029 or 556270.3.peg.3244 or 556270.3.peg.709 | -
3-hydroxyacyl-[acyl-carrier-protein] dehydratase (n-C14:0) | (R)-3-Hydroxytetradecanoyl-[acyl-carrier protein] => H2O + trans-Tetradec-2-enoyl-[acyl-carrier protein] | cytosol | 2.3.1.-, 2.3.1.85, 2.3.1.86 | 556270.3.peg.711 | -
10-methyl-undecanoyl-ACPmalonyl-[acyl-carrier-protein] C-acyltransferase (decarboxylating) | 10-methyl-undecanoyl-ACP + H+ + Malonyl-[acyl-carrier protein] => 12-methyl-3-oxo-tridecanoyl-ACP + acyl carrier protein + CO2 | cytosol | - | 556270.3.peg.705 and 556270.3.peg.710 | -
12-methyl-3-oxo-tridecanoyl-ACPNADP+ oxidoreductase | 12-methyl-3-oxo-tridecanoyl-ACP + H+ + NADPH <=> 12-methyl-3-hydroxy-tridecanoyl-ACP + NADP+ | cytosol | - | 556270.3.peg.1029 or 556270.3.peg.3244 or 556270.3.peg.709 | -
12-methyl-3-hydroxy-tridecanoyl-ACP hydro-lyase | 12-methyl-3-hydroxy-tridecanoyl-ACP => 12-methyl-trans-tridec-2-enoyl-ACP + H2O | cytosol | - | 556270.3.peg.711 | -
10-methyl-dodecanoyl-ACPmalonyl-[acyl-carrier-protein] C-acyltransferase (decarboxylating) | 10-methyl-dodecanoyl-ACP + H+ + Malonyl-[acyl-carrier protein] => 12-methyl-3-oxo-tetra-decanoyl-ACP + acyl carrier protein + CO2 | cytosol | - | 556270.3.peg.705 and 556270.3.peg.710 | -
12-methyl-3-oxo-tetra-decanoyl-ACPNADP+ oxidoreductase | 12-methyl-3-oxo-tetra-decanoyl-ACP + H+ + NADPH <=> 12-methyl-3-hydroxy-tetra-decanoyl-ACP + NADP+ | cytosol | - | 556270.3.peg.1029 or 556270.3.peg.3244 or 556270.3.peg.709 | -
12-methyl-3-hydroxy-tetra-decanoyl-ACP hydro-lyase | 12-methyl-3-hydroxy-tetra-decanoyl-ACP => 12-methyl-trans-tetra-dec-2-enoyl-ACP + H2O | cytosol | - | 556270.3.peg.711 | -
11-methyl-dodecanoyl-ACPmalonyl-[acyl-carrier-protein] C-acyltransferase (decarboxylating) | 11-methyl-dodecanoyl-ACP + H+ + Malonyl-[acyl-carrier protein] => 13-methyl-3-oxo-tetra-decanoyl-ACP + acyl carrier protein + CO2 | cytosol | - | 556270.3.peg.705 and 556270.3.peg.710 | -
13-methyl-3-oxo-tetra-decanoyl-ACPNADP+ oxidoreductase | 13-methyl-3-oxo-tetra-decanoyl-ACP + H+ + NADPH <=> 13-methyl-3-hydroxy-tetra-decanoyl-ACP + NADP+ | cytosol | - | 556270.3.peg.1029 or 556270.3.peg.3244 or 556270.3.peg.709 | -
13-methyl-3-hydroxy-tetra-decanoyl-ACP hydro-lyase | 13-methyl-3-hydroxy-tetra-decanoyl-ACP => 13-methyl-trans-tetra-dec-2-enoyl-ACP + H2O | cytosol | - | 556270.3.peg.711 | -
3-oxoacyl-[acyl-carrier-protein] synthase (n-C12:0) | Decanoyl-ACP (n-C10:0ACP) + H+ + Malonyl-[acyl-carrier protein] => 3-Oxododecanoyl-[acyl-carrier protein] + acyl carrier protein + CO2 | cytosol | 2.3.1.86 | 556270.3.peg.705 and 556270.3.peg.710 | -
3-oxoacyl-[acyl-carrier-protein] reductase (n-C12:0) | 3-Oxododecanoyl-[acyl-carrier protein] + H+ + NADPH <=> (R)-3-Hydroxydodecanoyl-[acyl-carrier protein] + NADP+ | cytosol | 1.1.1.100, 2.3.1.-, 2.3.1.85 | 556270.3.peg.1029 or 556270.3.peg.3244 or 556270.3.peg.709 | -
3-hydroxyacyl-[acyl-carrier-protein] dehydratase (n-C12:0) | (R)-3-Hydroxydodecanoyl-[acyl-carrier protein] => H2O + trans-Dodec-2-enoyl-[acyl-carrier protein] | cytosol | 2.3.1.-, 2.3.1.85, 2.3.1.86 | 556270.3.peg.711 | -
12-methyl-tridecanoyl-ACPmalonyl-[acyl-carrier-protein] C-acyltransferase (decarboxylating) | 12-methyl-tridecanoyl-ACP + H+ + Malonyl-[acyl-carrier protein] => 14-methyl-3-oxo-pentadecanoyl-ACP + acyl carrier protein + CO2 | cytosol | - | 556270.3.peg.705 and 556270.3.peg.710 | -
14-methyl-3-oxo-pentadecanoyl-ACPNADP+ oxidoreductase | 14-methyl-3-oxo-pentadecanoyl-ACP + H+ + NADPH <=> 14-methyl-3-hydroxy-pentadecanoyl-ACP + NADP+ | cytosol | - | 556270.3.peg.1029 or 556270.3.peg.3244 or 556270.3.peg.709 | -
14-methyl-3-hydroxy-pentadecanoyl-ACP hydro-lyase | 14-methyl-3-hydroxy-pentadecanoyl-ACP => 14-methyl-trans-pentadec-2-enoyl-ACP + H2O | cytosol | - | 556270.3.peg.711 | -
12-methyl-tetra-decanoyl-ACPmalonyl-[acyl-carrier-protein] C-acyltransferase (decarboxylating) | 12-methyl-tetra-decanoyl-ACP + H+ + Malonyl-[acyl-carrier protein] => 14-methyl-3-oxo-hexa-decanoyl-ACP + acyl carrier protein + CO2 | cytosol | - | 556270.3.peg.705 and 556270.3.peg.710 | -
14-methyl-3-oxo-hexa-decanoyl-ACPNADP+ oxidoreductase | 14-methyl-3-oxo-hexa-decanoyl-ACP + H+ + NADPH <=> 14-methyl-3-hydroxy-hexa-decanoyl-ACP + NADP+ | cytosol | - | 556270.3.peg.1029 or 556270.3.peg.3244 or 556270.3.peg.709 | -
14-methyl-3-hydroxy-hexa-decanoyl-ACP hydro-lyase | 14-methyl-3-hydroxy-hexa-decanoyl-ACP => 14-methyl-trans-hexa-dec-2-enoyl-ACP + H2O | cytosol | - | 556270.3.peg.711 | -
13-methyl-tetra-decanoyl-ACPmalonyl-[acyl-carrier-protein] C-acyltransferase (decarboxylating) | 13-methyl-tetra-decanoyl-ACP + H+ + Malonyl-[acyl-carrier protein] => 15-methyl-3-oxo-hexa-decanoyl-ACP + acyl carrier protein + CO2 | cytosol | - | 556270.3.peg.705 and 556270.3.peg.710 | -
15-methyl-3-oxo-hexa-decanoyl-ACPNADP+ oxidoreductase | 15-methyl-3-oxo-hexa-decanoyl-ACP + H+ + NADPH <=> 15-methyl-3-hydroxy-hexa-decanoyl-ACP + NADP+ | cytosol | - | 556270.3.peg.1029 or 556270.3.peg.3244 or 556270.3.peg.709 | -
15-methyl-3-hydroxy-hexa-decanoyl-ACP hydro-lyase | 15-methyl-3-hydroxy-hexa-decanoyl-ACP => 15-methyl-trans-hexa-dec-2-enoyl-ACP + H2O | cytosol | - | 556270.3.peg.711 | -
3-oxoacyl-[acyl-carrier-protein] synthase (n-C16:0) | H+ + Malonyl-[acyl-carrier protein] + Myristoyl-ACP (n-C14:0ACP) => 3-Oxohexadecanoyl-[acyl-carrier protein] + acyl carrier protein + CO2 | cytosol | 2.3.1.86 | 556270.3.peg.705 and 556270.3.peg.710 | -
3-oxoacyl-[acyl-carrier-protein] reductase (n-C16:0) | 3-Oxohexadecanoyl-[acyl-carrier protein] + H+ + NADPH <=> R-3-hydroxypalmitoyl-[acyl-carrier protein] + NADP+ | cytosol | 1.1.1.100, 2.3.1.-, 2.3.1.85 | 556270.3.peg.1029 or 556270.3.peg.3244 or 556270.3.peg.709 | -
3-hydroxyacyl-[acyl-carrier-protein] dehydratase (n-C16:0) | R-3-hydroxypalmitoyl-[acyl-carrier protein] => H2O + trans-Hexadec-2-enoyl-[acyl-carrier protein] | cytosol | 2.3.1.-, 2.3.1.85, 2.3.1.86 | 556270.3.peg.711 | -
3-oxoacyl-[acyl-carrier-protein] synthase (n-C18:0) | H+ + Malonyl-[acyl-carrier protein] + Palmitoyl-ACP (n-C16:0ACP) => 3-Oxooctadecanoyl-[acyl-carrier protein] + acyl carrier protein + CO2 | cytosol | 2.3.1.41 | 556270.3.peg.705 and 556270.3.peg.710 | -
3-oxoacyl-[acyl-carrier-protein] reductase (n-C18:0) | 3-Oxooctadecanoyl-[acyl-carrier protein] + H+ + NADPH <=> (R)-3-Hydroxyoctadecanoyl-[acyl-carrier protein] + NADP+ | cytosol | 1.1.1.100 | 556270.3.peg.1029 or 556270.3.peg.3244 or 556270.3.peg.709 | -
3-hydroxyacyl-[acyl-carrier-protein] dehydratase (n-C18:0) | (R)-3-Hydroxyoctadecanoyl-[acyl-carrier protein] => H2O + trans-octadec-2-enoyl-[acyl-carrier protein] | cytosol | 2.3.1.-, 4.2.1.-, 4.2.1.61 | 556270.3.peg.711 | -
2-methylpropionyl-ACPmalonyl-[acyl-carrier-protein] C-acyltransferase (decarboxylating) | 2-methylpropionyl-ACP,isobutyryl-ACP + H+ + Malonyl-[acyl-carrier protein] => 4-methyl-3-oxo-pentanoyl-ACP + acyl carrier protein + CO2 | cytosol | - | 556270.3.peg.705 and 556270.3.peg.710 | -
4-methyl-3-oxo-pentanoyl-ACPNADP+ oxidoreductase | 4-methyl-3-oxo-pentanoyl-ACP + H+ + NADPH <=> 4-methyl-3-hydroxy-pentanoyl-ACP + NADP+ | cytosol | - | 556270.3.peg.1029 or 556270.3.peg.3244 or 556270.3.peg.709 | -
4-methyl-3-hydroxy-pentanoyl-ACP hydro-lyase | 4-methyl-3-hydroxy-pentanoyl-ACP => 4-methyl-trans-pent-2-enoyl-ACP + H2O | cytosol | - | 556270.3.peg.711 | -
3-methylbutanoyl-ACPmalonyl-[acyl-carrier-protein] C-acyltransferase (decarboxylating) | 3-methylbutanoyl-ACP,isovaleryl-ACP + H+ + Malonyl-[acyl-carrier protein] => 5-methyl-3-oxo-hexanoyl-ACP + acyl carrier protein + CO2 | cytosol | - | 556270.3.peg.705 and 556270.3.peg.710 | -
5-methyl-3-oxo-hexanoyl-ACPNADP+ oxidoreductase | 5-methyl-3-oxo-hexanoyl-ACP + H+ + NADPH <=> 5-methyl-3-hydroxy-hexanoyl-ACP + NADP+ | cytosol | - | 556270.3.peg.1029 or 556270.3.peg.3244 or 556270.3.peg.709 | -
5-methyl-3-hydroxy-hexanoyl-ACP hydro-lyase | 5-methyl-3-hydroxy-hexanoyl-ACP => 5-methyl-trans-hex-2-enoyl-ACP + H2O | cytosol | - | 556270.3.peg.711 | -
4-methyl-3-oxo-hexanoyl-ACPmalonyl-[acyl-carrier-protein] C-acyltransferase (decarboxylating) | 2-methylbutanoyl-ACP,2-methylbutyryl-ACP + H+ + Malonyl-[acyl-carrier protein] => 4-methyl-3-oxo-hexanoyl-ACP + acyl carrier protein + CO2 | cytosol | - | 556270.3.peg.705 and 556270.3.peg.710 | -
4-methyl-3-oxo-hexanoyl-ACPNADP+ oxidoreductase | 4-methyl-3-oxo-hexanoyl-ACP + H+ + NADPH <=> 4-methyl-3-hydroxy-hexanoyl-ACP + NADP+ | cytosol | - | 556270.3.peg.1029 or 556270.3.peg.3244 or 556270.3.peg.709 | -
4-methyl-3-hydroxy-hexanoyl-ACP hydro-lyase | 4-methyl-3-hydroxy-hexanoyl-ACP => 4-methyl-trans-hex-2-enoyl-ACP + H2O | cytosol | - | 556270.3.peg.711 | -
4-methyl-pentanoyl-ACPmalonyl-[acyl-carrier-protein] C-acyltransferase (decarboxylating) | 4-methyl-pentanoyl-ACP + H+ + Malonyl-[acyl-carrier protein] => 6-methyl-3-oxo-heptanoyl-ACP + acyl carrier protein + CO2 | cytosol | - | 556270.3.peg.705 and 556270.3.peg.710 | -
6-methyl-3-oxo-heptanoyl-ACPNADP+ oxidoreductase | 6-methyl-3-oxo-heptanoyl-ACP + H+ + NADPH <=> 6-methyl-3-hydroxy-heptanoyl-ACP + NADP+ | cytosol | - | 556270.3.peg.1029 or 556270.3.peg.3244 or 556270.3.peg.709 | -
6-methyl-3-hydroxy-heptanoyl-ACP hydro-lyase | 6-methyl-3-hydroxy-heptanoyl-ACP => 6-methyl-trans-hept-2-enoyl-ACP + H2O | cytosol | - | 556270.3.peg.711 | -
4-methyl-hexanoyl-ACPmalonyl-[acyl-carrier-protein] C-acyltransferase (decarboxylating) | 4-methyl-hexanoyl-ACP + H+ + Malonyl-[acyl-carrier protein] => 6-methyl-3-oxo-octanoyl-ACP + acyl carrier protein + CO2 | cytosol | - | 556270.3.peg.705 and 556270.3.peg.710 | -
6-methyl-3-oxo-octanoyl-ACPNADP+ oxidoreductase | 6-methyl-3-oxo-octanoyl-ACP + H+ + NADPH <=> 6-methyl-3-hydroxy-octanoyl-ACP + NADP+ | cytosol | - | 556270.3.peg.1029 or 556270.3.peg.3244 or 556270.3.peg.709 | -
6-methyl-3-hydroxy-octanoyl-ACP hydro-lyase | 6-methyl-3-hydroxy-octanoyl-ACP => 6-methyl-trans-oct-2-enoyl-ACP + H2O | cytosol | - | 556270.3.peg.711 | -
5-methyl-hexanoyl-ACPmalonyl-[acyl-carrier-protein] C-acyltransferase (decarboxylating) | 5-methyl-hexanoyl-ACP + H+ + Malonyl-[acyl-carrier protein] => 7-methyl-3-oxo-octanoyl-ACP + acyl carrier protein + CO2 | cytosol | - | 556270.3.peg.705 and 556270.3.peg.710 | -
7-methyl-3-oxo-octanoyl-ACPNADP+ oxidoreductase | 7-methyl-3-oxo-octanoyl-ACP + H+ + NADPH <=> 7-methyl-3-hydroxy-octanoyl-ACP + NADP+ | cytosol | - | 556270.3.peg.1029 or 556270.3.peg.3244 or 556270.3.peg.709 | -
7-methyl-3-hydroxy-octanoyl-ACP hydro-lyase | 7-methyl-3-hydroxy-octanoyl-ACP => 7-methyl-trans-oct-2-enoyl-ACP + H2O | cytosol | - | 556270.3.peg.711 | -
3-oxoacyl-[acyl-carrier-protein] synthase (n-C6:0) | Butyryl-ACP (n-C4:0ACP) + H+ + Malonyl-[acyl-carrier protein] => 3-Oxohexanoyl-[acyl-carrier protein] + acyl carrier protein + CO2 | cytosol | 2.3.1.86 | 556270.3.peg.705 and 556270.3.peg.710 | -
3-oxoacyl-[acyl-carrier-protein] reductase (n-C6:0) | 3-Oxohexanoyl-[acyl-carrier protein] + H+ + NADPH <=> (R)-3-Hydroxyhexanoyl-[acyl-carrier protein] + NADP+ | cytosol | 1.1.1.100, 2.3.1.-, 2.3.1.85 | 556270.3.peg.1029 or 556270.3.peg.3244 or 556270.3.peg.709 | -
3-hydroxyacyl-[acyl-carrier-protein] dehydratase (n-C6:0) | (R)-3-Hydroxyhexanoyl-[acyl-carrier protein] => H2O + trans-Hex-2-enoyl-[acyl-carrier protein] | cytosol | 2.3.1.-, 2.3.1.85, 2.3.1.86 | 556270.3.peg.711 | -
6-methyl-heptanoyl-ACPmalonyl-[acyl-carrier-protein] C-acyltransferase (decarboxylating) | 6-methyl-heptanoyl-ACP + H+ + Malonyl-[acyl-carrier protein] => 8-methyl-3-oxo-nonanoyl-ACP + acyl carrier protein + CO2 | cytosol | - | 556270.3.peg.705 and 556270.3.peg.710 | -
8-methyl-3-oxo-nonanoyl-ACPNADP+ oxidoreductase | 8-methyl-3-oxo-nonanoyl-ACP + H+ + NADPH <=> 8-methyl-3-hydroxy-nonanoyl-ACP + NADP+ | cytosol | - | 556270.3.peg.1029 or 556270.3.peg.3244 or 556270.3.peg.709 | -
8-methyl-3-hydroxy-nonanoyl-ACP hydro-lyase | 8-methyl-3-hydroxy-nonanoyl-ACP => 8-methyl-trans-non-2-enoyl-ACP + H2O | cytosol | - | 556270.3.peg.711 | -
6-methyl-octanoyl-ACPmalonyl-[acyl-carrier-protein] C-acyltransferase (decarboxylating) | 6-methyl-octanoyl-ACP + H+ + Malonyl-[acyl-carrier protein] => 8-methyl-3-oxo-decanoyl-ACP + acyl carrier protein + CO2 | cytosol | - | 556270.3.peg.705 and 556270.3.peg.710 | -
8-methyl-3-oxo-decanoyl-ACPNADP+ oxidoreductase | 8-methyl-3-oxo-decanoyl-ACP + H+ + NADPH <=> 8-methyl-3-hydroxy-decanoyl-ACP + NADP+ | cytosol | - | 556270.3.peg.1029 or 556270.3.peg.3244 or 556270.3.peg.709 | -
8-methyl-3-hydroxy-decanoyl-ACP hydro-lyase | 8-methyl-3-hydroxy-decanoyl-ACP => 8-methyl-trans-dec-2-enoyl-ACP + H2O | cytosol | - | 556270.3.peg.711 | -
7-methyl-octanoyl-ACPmalonyl-[acyl-carrier-protein] C-acyltransferase (decarboxylating) | 7-methyl-octanoyl-ACP + H+ + Malonyl-[acyl-carrier protein] => 9-methyl-3-oxo-decanoyl-ACP + acyl carrier protein + CO2 | cytosol | - | 556270.3.peg.705 and 556270.3.peg.710 | -
9-methyl-3-oxo-decanoyl-ACPNADP+ oxidoreductase | 9-methyl-3-oxo-decanoyl-ACP + H+ + NADPH <=> 9-methyl-3-hydroxy-decanoyl-ACP + NADP+ | cytosol | - | 556270.3.peg.1029 or 556270.3.peg.3244 or 556270.3.peg.709 | -
9-methyl-3-hydroxy-decanoyl-ACP hydro-lyase | 9-methyl-3-hydroxy-decanoyl-ACP => 9-methyl-trans-dec-2-enoyl-ACP + H2O | cytosol | - | 556270.3.peg.711 | -
3-oxoacyl-[acyl-carrier-protein] synthase (n-C8:0) | H+ + Hexanoyl-ACP (n-C6:0ACP) + Malonyl-[acyl-carrier protein] => 3-Oxooctanoyl-[acyl-carrier protein] + acyl carrier protein + CO2 | cytosol | 2.3.1.86 | 556270.3.peg.705 and 556270.3.peg.710 | -
3-oxoacyl-[acyl-carrier-protein] reductase (n-C8:0) | 3-Oxooctanoyl-[acyl-carrier protein] + H+ + NADPH <=> (R)-3-Hydroxyoctanoyl-[acyl-carrier protein] + NADP+ | cytosol | 1.1.1.100, 2.3.1.-, 2.3.1.85 | 556270.3.peg.1029 or 556270.3.peg.3244 or 556270.3.peg.709 | -
3-hydroxyacyl-[acyl-carrier-protein] dehydratase (n-C8:0) | (R)-3-Hydroxyoctanoyl-[acyl-carrier protein] => H2O + trans-Oct-2-enoyl-[acyl-carrier protein] | cytosol | 2.3.1.-, 2.3.1.85, 2.3.1.86 | 556270.3.peg.711 | -
8-methyl-decanoyl-ACPmalonyl-[acyl-carrier-protein] C-acyltransferase (decarboxylating) | 8-methyl-decanoyl-ACP + H+ + Malonyl-[acyl-carrier protein] => 10-methyl-3-oxo-dodecanoyl-ACP + acyl carrier protein + CO2 | cytosol | - | 556270.3.peg.705 and 556270.3.peg.710 | -
10-methyl-3-oxo-dodecanoyl-ACPNADP+ oxidoreductase | 10-methyl-3-oxo-dodecanoyl-ACP + H+ + NADPH <=> 10-methyl-3-hydroxy-dodecanoyl-ACP + NADP+ | cytosol | - | 556270.3.peg.1029 or 556270.3.peg.3244 or 556270.3.peg.709 | -
10-methyl-3-hydroxy-dodecanoyl-ACP hydro-lyase | 10-methyl-3-hydroxy-dodecanoyl-ACP => 10-methyl-trans-dodec-2-enoyl-ACP + H2O | cytosol | - | 556270.3.peg.711 | -
8-methyl-nonanoyl-ACPmalonyl-[acyl-carrier-protein] C-acyltransferase (decarboxylating) | 8-methyl-nonanoyl-ACP + H+ + Malonyl-[acyl-carrier protein] => 10-methyl-3-oxo-undecanoyl-ACP + acyl carrier protein + CO2 | cytosol | - | 556270.3.peg.705 and 556270.3.peg.710 | -
10-methyl-3-oxo-undecanoyl-ACPNADP+ oxidoreductase | 10-methyl-3-oxo-undecanoyl-ACP + H+ + NADPH <=> 10-methyl-3-hydroxy-undecanoyl-ACP + NADP+ | cytosol | - | 556270.3.peg.1029 or 556270.3.peg.3244 or 556270.3.peg.709 | -
10-methyl-3-hydroxy-undecanoyl-ACP hydro-lyase | 10-methyl-3-hydroxy-undecanoyl-ACP => 10-methyl-trans-undec-2-enoyl-ACP + H2O | cytosol | - | 556270.3.peg.711 | -
9-methyl-decanoyl-ACPmalonyl-[acyl-carrier-protein] C-acyltransferase (decarboxylating) | 9-methyl-decanoyl-ACP + H+ + Malonyl-[acyl-carrier protein] => 11-methyl-3-oxo-dodecanoyl-ACP + acyl carrier protein + CO2 | cytosol | - | 556270.3.peg.705 and 556270.3.peg.710 | -
11-methyl-3-oxo-dodecanoyl-ACPNADP+ oxidoreductase | 11-methyl-3-oxo-dodecanoyl-ACP + H+ + NADPH <=> 11-methyl-3-hydroxy-dodecanoyl-ACP + NADP+ | cytosol | - | 556270.3.peg.1029 or 556270.3.peg.3244 or 556270.3.peg.709 | -
11-methyl-3-hydroxy-dodecanoyl-ACP hydro-lyase | 11-methyl-3-hydroxy-dodecanoyl-ACP => 11-methyl-trans-dodec-2-enoyl-ACP + H2O | cytosol | - | 556270.3.peg.711 | -
3-hydroxyacyl-CoA ((R)-3-hydroxybutanoyl-CoA) | (R)-3-hydroxybutanoyl-CoA(4-) <=> crotonoyl-CoA(4-) + H2O | cytosol | - | - | -
3-hydroxyacyl-CoA dehydratase (3-hydroxybutanoyl-CoA) | (S)-3-hydroxybutanoyl-CoA(4-) <=> crotonoyl-CoA(4-) + H2O | cytosol | 4.2.1.150, 4.2.1.17, 4.2.1.55 | - | -
3-hydroxyacyl-CoA dehydrogenase (acetoacetyl-CoA) | Acetoacetyl-CoA + H+ + NADH <=> (S)-3-hydroxybutanoyl-CoA(4-) + NAD+ | cytosol | 1.1.1.35 | - | -
beta-ketoacyl-ACP synthase | Acetyl-ACP + H+ + Malonyl-[acyl-carrier protein] => acyl carrier protein + Acetoacetyl-ACP + CO2 | cytosol | 2.3.1.-, 2.3.1.179, 2.3.1.180 | 556270.3.peg.705 and 556270.3.peg.710 | -
3-oxoacyl-[acyl-carrier-protein] reductase (n-C4:0) | Acetoacetyl-ACP + H+ + NADPH <=> (3R)-3-Hydroxyacyl-[acyl-carrier protein] + NADP+ | cytosol | 1.1.1.100 | 556270.3.peg.1029 or 556270.3.peg.3244 or 556270.3.peg.709 | -
3-hydroxyacyl-[acyl-carrier-protein] dehydratase (n-C4:0) | (3R)-3-Hydroxyacyl-[acyl-carrier protein] => But-2-enoyl-[acyl-carrier protein] + H2O | cytosol | 4.2.1.58 | 556270.3.peg.711 | -
3-hydroxy-palmetoyl-ACP synthesis | 2 H+ + Malonyl-[acyl-carrier protein] + Myristoyl-ACP (n-C14:0ACP) + NADPH => R-3-hydroxypalmitoyl-[acyl-carrier protein] + acyl carrier protein + CO2 + NADP+ | cytosol | - | - | -

Genes: 556270.3.peg.711, 556270.3.peg.1029, 556270.3.peg.3244, 556270.3.peg.709, 556270.3.peg.705, 556270.3.peg.710

Subsystem: Fatty acid synthesis